Reactions with no subsystem in Collinsella tanakaei YIT 12063
Subsystem of EMBL GEMs Collinsella tanakaei YIT 12063, a genome-scale metabolic model of Collinsella tanakaei YIT 12063. It holds 13 reactions and 12 genes.

- NADP+ + Butanol => Butanal + H+ + NADPH in the cytosol. Alcohol dehydrogenase (butanol) NADP depnedent (EC 1.1.1, 1.1.1.-, 1.1.1.1), encoded by HMPREF9452_RS06380.
- L-Glutamate + Mercaptopyruvate => 2-Oxoglutarate + L-Cysteine in the cytosol. Cysteine transaminase irreversible (EC 2.6.1.3), encoded by HMPREF9452_RS03665.
- 2 Reduced glutathione + S-Sulfo-L-cysteine <=> L-Cysteine + Oxidized glutathione + H+ + Sulfite in the cytosol. SCYSSL, no gene assigned.
- 0.000215957 10-Formyltetrahydrofolate + 0.497466 L-Alanine + 0.000215957 S-Adenosyl-L-methionine + 0.286451 L-Arginine + 0.233442 L-Asparagine + 0.233442 L-Aspartate + 52.4155 ATP + 0.00504062 Calcium + 0.00504062 Chloride + 0.000557809 CoA + 9.68419e-05 Co2+ + 0.129292 CTP + 0.000686609 Cu2+ + 0.0886878 L-Cysteine + 0.0253397 DATP + 0.0261638 DCTP + 0.0261638 DGTP + 0.0253397 DTTP + 0.000215957 FAD + 0.00650293 Fe2+ + 0.00756142 Fe3+ + 0.254849 L-Glutamine + 0.254849 L-Glutamate + 0.59329 Glycine + 0.208303 GTP + 47.0666 H2O + 0.0917461 L-Histidine + 0.281354 L-Isoleucine + 0.189029 Potassium + 0.436303 L-Leucine + 0.332324 L-Lysine + 0.148832 L-Methionine + 0.00840103 Magnesium + 0.000215957 5,10-Methylenetetrahydrofolate + 0.000669178 Mn2+ + 9.68419e-05 Menaquinol 8 + 0.00177318 NAD+ + 0.000432883 NADP+ + 0.179414 L-Phenylalanine + 0.214074 L-Proline + 0.000215957 Pyridoxal 5'-phosphate + 0.000215957 Riboflavin + 0.208977 L-Serine + 0.004201 Sulfate + 0.000215957 5,6,7,8-Tetrahydrofolate + 0.000215957 Thiamine diphosphate + 0.245675 L-Threonine + 0.0550478 L-Tryptophan + 0.133541 L-Tyrosine + 0.0968419 Undecaprenyl-diphospho-N-acetylmuramoyl-(N-acetylglucosamine)-L-ala-D-glu-meso-2,6-diaminopimeloyl-D-ala-D-ala + 0.139553 UTP + 0.409798 L-Valine + 0.000330231 Zinc => 52.2462 ADP + 52.2462 H+ + 52.242 Phosphate + 0.749462 Diphosphate in the cytosol. Biomass reaction, no gene assigned.
- Glutaredoxin (oxidized) + 2 Reduced glutathione => Glutaredoxin (reduced) + Oxidized glutathione in the cytosol. Glutaredoxin reductase (EC 1.8.4.2), encoded by HMPREF9452_RS10035.
- 5-Formamido-1-(5-phospho-D-ribosyl)imidazole-4-carboxamide => H2O + IMP in the cytosol. IMP cyclohydrolase (EC 3.5.4.10), encoded by purH.
- (S)-2-Acetolactate + H+ + NADPH => (R)-2,3-Dihydroxy-3-methylbutanoate + NADP+ in the cytosol. Acetohydroxy acid isomeroreductase (EC 1.1.1.86), encoded by ilvC.
- H+ + NADH + O2 => Hydrogen peroxide + NAD+ in the cytosol. NADH oxidase (EC 1.6.3.3), encoded by HMPREF9452_RS02725 and HMPREF9452_RS02730.
- 3-Phospho-D-glyceroyl phosphate + ADP <=> 3-Phospho-D-glycerate + ATP in the cytosol. Phosphoglycerate kinase, encoded by HMPREF9452_RS00180.
- 3-Phospho-D-glycerate <=> D-Glycerate 2-phosphate in the cytosol. Phosphoglycerate mutase (EC 5.4.2.12), encoded by HMPREF9452_RS08775.
- Acetaldehyde + H2O + Ferredoxin (oxidized form 4:2) => Acetate + 3 H+ + Ferredoxin (reduced form 4:2) in the cytosol. Acetaldehyde:ferredoxin oxidoreductase, encoded by HMPREF9452_RS10095.
- H+ + NADH + 2 NADP+ + Ferredoxin (reduced form 4:2) => NAD+ + 2 NADPH + Ferredoxin (oxidized form 4:2) in the cytosol. Ferredoxin : nadp reductase, encoded by gltA.
- CoA + Pyruvate + Ferredoxin (oxidized form 4:2) <=> Acetyl-CoA + CO2 + H+ + Ferredoxin (reduced form 4:2) in the cytosol. Pyruvate synthase, encoded by nifJ.

Genes: HMPREF9452_RS06380, HMPREF9452_RS10095, HMPREF9452_RS03665, gltA, HMPREF9452_RS10035, purH, ilvC, HMPREF9452_RS02725, HMPREF9452_RS02730, HMPREF9452_RS00180, HMPREF9452_RS08775, nifJ